Cysteine and methionine metabolism in Limosilactobacillus reuteri
Subsystem of Lactobacillus reuteri strain 1366 (Tjmoutinho/Lactobacillus), a genome-scale metabolic model of Limosilactobacillus reuteri. It holds 10 reactions and 16 genes.
The model file names no subsystems; reactions are grouped by the subsystem or pathway that their identifiers have in BiGG, VMH, KEGG or MetaCyc, so a group may be only a fragment of its pathway.

1. Methylthioadenosine methylthioribohydrolase, EC 3.2.2.16, 3.2.2.9
   H2O + 5-Methylthioadenosine ⇌ Adenine + 5-Methylthio-D-ribose  (cytosol)
   Genes: 1598_._291_._peg_._274 and 1598_._291_._peg_._274

2. S-Adenosyl-L-homocysteine homocysteinylribohydrolase, EC 3.2.2.9
   H2O + S-Adenosyl-homocysteine ⇌ Adenine + S-Ribosylhomocysteine  (cytosol)
   Genes: 1598_._291_._peg_._274 and 1598_._291_._peg_._274

3. 3-Mercaptolactate:NAD+ oxidoreductase, EC 1.1.1.27
   NAD + 3-Mercaptolactate ⇌ NADH + H+ + Mercaptopyruvate  (cytosol)
   Genes: 1598_._291_._peg_._1326 or 1598_._291_._peg_._135 or 1598_._291_._peg_._1566 or 1598_._291_._peg_._1668 or 1598_._291_._peg_._1671 or 1598_._291_._peg_._1797 or 1598_._291_._peg_._1852 or 1598_._291_._peg_._406 or 1598_._291_._peg_._721

4. 2-keto-4-methylthiobutyrate transamination, EC 2.6.1.5, 2.6.1.57
   L-Glutamate + 4-methylthio 2-oxobutyrate ⇌ 2-Oxoglutarate + L-Methionine  (cytosol)
   Genes: 1598_._291_._peg_._1908

5. S-Adenosyl-L-methionine:L-homocysteine S-methyltransferase, EC 2.1.1.10
   S-Adenosyl-L-methionine + Homocysteine ⇌ S-Adenosyl-homocysteine + L-Methionine + H+  (cytosol)
   Genes: 1598_._291_._peg_._1006

6. ATP:L-methionine S-adenosyltransferase, EC 2.5.1.6
   H2O + ATP + L-Methionine → Phosphate + PPi + S-Adenosyl-L-methionine + H+  (cytosol)
   Genes: 1598_._291_._peg_._1035

7. 5-Methyltetrahydrofolate:L-homocysteine S-methyltransferase, EC 2.1.1.13
   L-Methionine + Tetrahydrofolate → Homocysteine + 5-Methyltetrahydrofolate  (cytosol)

8. Succinyl-CoA:L-homoserine O-succinyltransferase, EC 2.3.1.46
   Succinyl-CoA + L-Homoserine → CoA + O-Succinyl-L-homoserine  (cytosol)
   Genes: 1598_._291_._peg_._1499

9. O3-acetyl-L-serine:hydrogen-sulfide 2-amino-2-carboxyethyltransferase, EC 2.5.1.47, 2.5.1.65
   H2S + O-Acetyl-L-serine → Acetate + L-Cysteine  (cytosol)
   Genes: 1598_._291_._peg_._1500

10. L-Cysteine hydrogen-sulfide-lyase (deaminating; pyruvate-forming), EC 4.1.99.1, 4.4.1.1, 4.4.1.28
   H2O + L-Cysteine → NH3 + Pyruvate + H+ + H2S  (cytosol)
   Genes: 1598_._291_._peg_._963